Cofactor and Prosthetic Group Biosynthesis in an organism or community that the file does not name
Subsystem of Empty model structure (qLSLab/integrate), a genome-scale metabolic model of an organism or community that the file does not name. It holds 10 reactions and 11 genes.
The model file names no subsystems; reactions are grouped by the subsystem or pathway that their identifiers have in BiGG, VMH, KEGG or MetaCyc, so a group may be only a fragment of its pathway.

reaction | equation | compartment | EC | gene rule | PMID
GLUCYS: GCL | ATPc + cysteinec + glutamatec -> ADPc + gammaglutamylcysteinec + Hc + Pic | cytosol | 6.3.2.2 | G_ENSG00000001084 and G_ENSG00000023909 | -
GTHS: GSS | ATPc + gammaglutamylcysteinec + glycinec -> ADPc + GSHc + Hc + Pic | cytosol | 6.3.2.3 | G_ENSG00000100983 | -
GTHOr: cGSRnadph | GSSGc + Hc + NADPHc -> 2 GSHc + NADPc | cytosol | 1.8.1.7 | G_ENSG00000104687 | -
FMNAT: FLAD1 | ATPc + FMNc + Hc -> FADc + Ppic | cytosol | 2.7.7.2 | G_ENSG00000160688 | - Closed in the default model.
DHFR: cDHFR2 | dihydrofolatec + Hc + NADPHc -> NADPc + THFc | cytosol | 1.5.1.3 | G_ENSG00000228716 | -
ASP1DC: Aspartate 1-decarboxylase | aspartatec + Hc -> bAlac + CO2c | cytosol | 4.1.1.11, 4.1.1.15 | G_ENSG00000128683 | -
RBFK: RFK | ATPc + riboflavinc -> ADPc + FMNc + Hc | cytosol | 2.7.1.26 | G_ENSG00000135002 | - Closed in the default model.
IPDDI: Isopentenyl-diphosphate D-isomerase | isopentenylpPPc -> Dimethylallyl diphosphate | cytosol | 5.3.3.2 | G_ENSG00000067064 or G_ENSG00000148377 | -
DMATT: Dimethylallyltranstransferase | Dimethylallyl diphosphate + isopentenylpPPc -> Geranyl diphosphate + Ppic | cytosol | 2.5.1.1 | G_ENSG00000152904 | -
GRTT: Geranyltranstransferase | Geranyl diphosphate + isopentenylpPPc -> farnesylPPc + Ppic | cytosol | 2.5.1.10 | G_ENSG00000152904 | -

Genes: G_ENSG00000001084, G_ENSG00000023909, G_ENSG00000100983, G_ENSG00000104687, G_ENSG00000135002, G_ENSG00000160688, G_ENSG00000228716, G_ENSG00000067064, G_ENSG00000148377, G_ENSG00000152904, G_ENSG00000128683